Cardiolipin Biosynthesis CL(15:0/i-16:0/i-21:0/a-25:0) (SMP0223142)

Organism: Homo sapiens
Category: Metabolite Pathway / Metabolic

Description:
Cardiolipin (CL) is an important component of the inner mitochondrial membrane where it constitutes about 20% of the total lipid composition. It is essential for the optimal function of numerous enzymes that are involved in mitochondrial energy metabolism (Wikipedia). Cardiolipin biosynthesis occurs mainly in the mitochondria, but there also exists an alternative synthesis route for CDP-diacylglycerol that takes place in the endoplasmic reticulum. This second route may supplement this pathway. All membrane-localized enzymes are coloured dark green in the image. First, dihydroxyacetone phosphate (or glycerone phosphate) from glycolysis is used by the cytosolic enzyme glycerol-3-phosphate dehydrogenase [NAD(+)] to synthesize sn-glycerol 3-phosphate. Second, the mitochondrial outer membrane enzyme glycerol-3-phosphate acyltransferase esterifies an acyl-group to the sn-1 position of sn-glycerol 3-phosphate to form 1-acyl-sn-glycerol 3-phosphate (lysophosphatidic acid or LPA). Third, the enzyme 1-acyl-sn-glycerol-3-phosphate acyltransferase converts LPA into phosphatidic acid (PA or 1,2-diacyl-sn-glycerol 3-phosphate) by esterifying an acyl-group to the sn-2 position of the glycerol backbone. PA is then transferred to the inner mitochondrial membrane to continue cardiolipin synthesis. Fourth, magnesium-dependent phosphatidate cytidylyltransferase catalyzes the conversion of PA into CDP-diacylglycerol. Fifth, CDP-diacylglycerol--glycerol-3-phosphate 3-phosphatidyltransferase synthesizes phosphatidylglycerophosphate (PGP). Sixth, phosphatidylglycerophosphatase and protein-tyrosine phosphatase dephosphorylates PGP to form phosphatidylglycerol (PG). Last, cardiolipin synthase catalyzes the synthesis of cardiolipin by transferring a phosphatidyl group from a second CDP-diacylglycerol to PG. It requires a divalent metal cation cofactor.

Proteins:
Glycerol-3-phosphate dehydrogenase [NAD(+)], cytoplasmic (GPD1, P21695); 1-Acyl-sn-glycerol-3-phosphate acyltransferase epsilon (AGPAT5, Q9NUQ2); Phosphatidate cytidylyltransferase 2 (CDS2, O95674); CDP-diacylglycerol--glycerol-3-phosphate 3-phosphatidyltransferase, mitochondrial (PGS1, Q32NB8); Phosphatidylglycerophosphatase and protein-tyrosine phosphatase 1 (PTPMT1, Q8WUK0); Cardiolipin synthase (CRLS1, Q9UJA2); Glycerol-3-phosphate acyltransferase

Genes in the diagram:
GPAM

Metabolites:
CDP-DG(15:0/15:0); Coenzyme A; Cytidine monophosphate; Cytidine triphosphate; Dihydroxyacetone phosphate; Glycerol 3-phosphate; Hydrogen Ion; LysoPA(15:0/0:0); NAD; NADH; Oleoyl-CoA; PA(15:0/15:0); PG(16:0/16:0); PGP(15:0/15:0); Phosphate; Pyrophosphate; Tetradecanoyl-CoA ; Water

Reactions among these elements:
1. Dihydroxyacetone phosphate + NADH => Glycerol 3-phosphate + NAD; catalysed by Glycerol-3-phosphate dehydrogenase [NAD(+)], cytoplasmic (GPD1)
2. CDP-DG(15:0/15:0) + Glycerol 3-phosphate => PGP(15:0/15:0) + Cytidine monophosphate; catalysed by CDP-diacylglycerol--glycerol-3-phosphate 3-phosphatidyltransferase, mitochondrial

References:
PMID 16678169, PMID 21173190, PMID 22409430, PMID 18238778, PMID 16460752, PMID 24549054, PMID 7772607, PMID 14702039, PMID 17974005